Arginine and proline metabolism in an organism or community that the file does not name
Subsystem of cleanWorkspace (franciscozorrilla/Chalmers-iGEM2018), a genome-scale metabolic model of an organism or community that the file does not name. It holds 69 reactions and 76 genes.

1. HMR_3816, EC 3.5.3.1
   arginine + water => ornithine + urea  (system)
   Genes: ARG2 or ARG1

2. HMR_3807, EC 2.6.1.13
   AKG + ornithine <=> glutamate + L-glutamate 5-semialdehyde  (system)
   Genes: OAT

3. HMR_3806, EC 1.5.1.12
   glutamate + H+ + NADH <=> water + L-glutamate 5-semialdehyde + NAD+  (system)
   Genes: ALDH4A1

4. HMR_3819, EC 1.5.1.12
   1-pyrroline-5-carboxylate + water <=> L-glutamate 5-semialdehyde  (system)
   Genes: ALDH4A1

5. HMR_3895, EC 2.7.2.11
   ATP + glutamate => ADP + glutamyl-5-phosphate  (system)
   Genes: ALDH18A1

6. HMR_3897, EC 1.2.1.41
   glutamyl-5-phosphate + H+ + NADPH => L-glutamate 5-semialdehyde + NADP+ + phosphate  (system)
   Genes: ALDH18A1

7. HMR_8416
   acetyl-CoA + glutamate => CoA + N-acetyl-L-glutamate  (system)
   Genes: NAGS

8. HMR_3809, EC 2.1.3.3
   citrulline + phosphate <=> carbamoyl-phosphate + ornithine  (system)
   Genes: OTC

9. HMR_4212, EC 4.1.1.17
   ornithine => carbon dioxide + putrescine  (system)
   Genes: ODC1

10. HMR_4075, EC 2.5.1.16
   putrescine + S-adenosylmethioninamine => 5-methylthioadenosine + H+ + spermidine  (system)
   Genes: SRM

11. HMR_5384, EC 2.4.2.28
   5-methylthioadenosine + phosphate => adenine + methylthioribose-1p  (system)
   Genes: MTAP

12. HMR_4077, EC 2.5.1.16, 2.5.1.22
   S-adenosylmethioninamine + spermidine => 5-methylthioadenosine + H+ + spermine  (system)
   Genes: SMS or SRM

13. HMR_6929, EC 2.3.1.57
   CoA + N1-acetylspermine <=> acetyl-CoA + spermine  (system)
   Genes: SAT1 or SAT2

14. HMR_6938, EC 2.3.1.57
   CoA + N1-acetylspermidine <=> acetyl-CoA + spermidine  (system)
   Genes: SAT1 or SAT2

15. HMR_6940
   CoA + N8-acetylspermidine <=> acetyl-CoA + spermidine  (system)

16. HMR_6956
   CoA + N1,N12-diacetylspermine <=> acetyl-CoA + N1-acetylspermine  (system)

17. HMR_6960
   CoA + N1,N8-diacetylspermidine <=> acetyl-CoA + N1-acetylspermidine  (system)

18. HMR_8603, EC 2.3.1.57
   acetyl-CoA + putrescine => CoA + N-acetylputrescine  (system)
   Genes: SAT1 or SAT2

19. HMR_8604, EC 1.4.3.4
   water + N-acetylputrescine + oxygen => H2O2 + N4-acetylaminobutanal + ammonium  (system)
   Genes: AOC1 or MAOB or AOC3 or AOC2 or MAOA

20. HMR_8605, EC 1.2.1.3
   water + N4-acetylaminobutanal + NAD+ => 4-acetamidobutanoate + H+ + NADH  (system)
   Genes: ALDH3A2 or ALDH2 or ALDH1B1 or ALDH9A1 or ALDH7A1

21. HMR_6961, EC 1.5.3.13, 1.5.3.16
   water + N1-acetylspermidine + oxygen => acetamidopropanal + H2O2 + putrescine  (system)
   Genes: SMOX or PAOX

22. HMR_4423, EC 1.4.3.10, 1.4.3.22, 1.4.3.6
   water + oxygen + putrescine => 4-aminobutanal + H2O2 + ammonium  (system)
   Genes: AOC1 or AOC2 or AOC1 or AOC3 or AOC2

23. HMR_4605, EC 1.2.1.3
   4-aminobutanal + water + NADP+ => 4-aminobutyrate + H+ + NADPH  (system)
   Genes: ALDH3A2 or ALDH2 or ALDH1B1 or ALDH9A1 or ALDH7A1

24. HMR_4606, EC 6.3.2.11
   4-aminobutyrate + ATP + histidine => AMP + homocarnosine + PPi  (system)
   Genes: CARNS1

25. HMR_4607, EC 3.4.13.18, 3.4.13.20
   water + homocarnosine => 4-aminobutyrate + histidine  (system)
   Genes: CNDP2 or CNDP1

26. HMR_6955, EC 2.6.1.82
   1-pyrroline + water <=> 4-aminobutanal  (system)

27. HMR_6958, EC 1.5.3.13, 1.5.3.16
   water + N1-acetylspermine + oxygen => acetamidopropanal + H2O2 + spermidine  (system)
   Genes: SMOX or PAOX

28. HMR_6941, EC 1.4.3.21, 1.4.3.22, 1.4.3.6
   water + oxygen + spermidine => H2O2 + ammonium + spermidine monoaldehyde 1  (system)
   Genes: AOC1 or AOC3 or AOC2

29. HMR_6947, EC 1.4.3.21, 1.4.3.22, 1.4.3.6
   water + oxygen + spermidine monoaldehyde 1 => H2O2 + ammonium + spermidine dialdehyde  (system)
   Genes: AOC1 or AOC3 or AOC2

30. HMR_6953, EC 1.2.1.-
   water + NAD+ + spermidine monoaldehyde 1 => H+ + NADH + putreanine  (system)
   Genes: FAR2 or ALDH8A1 or FAR1

31. HMR_6944, EC 1.4.3.21, 1.4.3.22, 1.4.3.6
   water + oxygen + spermidine => H2O2 + ammonium + spermidine monoaldehyde 2  (system)
   Genes: AOC1 or AOC3 or AOC2

32. HMR_6950, EC 1.4.3.21, 1.4.3.22, 1.4.3.6
   water + oxygen + spermidine monoaldehyde 2 => H2O2 + ammonium + spermidine dialdehyde  (system)
   Genes: AOC1 or AOC3 or AOC2

33. HMR_6954, EC 1.2.1.-
   water + NAD+ + spermidine monoaldehyde 2 => H+ + isoputreanine + NADH  (system)
   Genes: FAR2 or ALDH8A1 or FAR1

34. HMR_6965, EC 2.5.1.46
   dehydrospermidine + H+ + NADH <=> NAD+ + spermidine  (system)
   Genes: DHPS

35. HMR_6967, EC 2.5.1.46
   1,3-diaminopropane + deoxyhypusine <=> lysine + spermidine  (system)
   Genes: DHPS

36. HMR_6931, EC 1.4.3.21, 1.4.3.22, 1.4.3.6
   water + oxygen + spermine => H2O2 + ammonium + spermine monoaldehyde  (system)
   Genes: AOC1 or AOC3 or AOC2

37. HMR_6934, EC 1.4.3.21, 1.4.3.22, 1.4.3.6
   water + oxygen + spermine monoaldehyde => H2O2 + ammonium + spermine dialdehyde  (system)
   Genes: AOC1 or AOC3 or AOC2

38. HMR_6973, EC 1.2.1.-
   H+ + NADH + spermic acid 1 <=> water + NAD+ + spermine monoaldehyde  (system)
   Genes: FAR2 or ALDH8A1 or FAR1

39. HMR_8425, EC 3.5.1.14
   water + N-acetylornithine <=> acetate + ornithine  (system)
   Genes: ABHD14A-ACY1 or ACY1

40. HMR_3832, EC 3.5.3.6
   arginine + water => citrulline + ammonium  (system)

41. HMR_3956, EC 4.2.1.1
   carbon dioxide + water => H+ + HCO3-  (system)
   Genes: CA12 or CA2 or CA9 or CA14 or CA6 or CA1 or NAE1 or CA3 or CA4 or CA7 or CA5B or CA5A or CA8 or CA13 or CA5B or CA5A

42. HMR_4073, EC 4.1.1.50
   H+ + SAM => carbon dioxide + S-adenosylmethioninamine  (system)
   Genes: AMD1

43. HMR_4190, EC 1.14.13.39
   arginine + H+ + NADPH + oxygen <=> water + N-(omega)-hydroxyarginine + NADP+  (system)
   Genes: NOS2 or NOS1 or NOS3 or ENSG00000167494 or ENSG00000264216

44. HMR_3993, EC 1.14.13.39
   H+ + 2 N-(omega)-hydroxyarginine + NADPH + 2 oxygen => 2 citrulline + 2 water + NADP+ + 2 NO  (system)
   Genes: NOS2 or NOS1 or NOS3 or ENSG00000167494 or ENSG00000264216

45. HMR_4191, EC 4.1.1.19
   arginine => agmatine + carbon dioxide  (system)
   Genes: AZIN2

46. HMR_4424, EC 3.5.3.11
   agmatine + water => putrescine + urea  (system)
   Genes: AGMAT

47. HMR_6963, EC 1.5.3.13, 1.5.3.16
   water + N1,N12-diacetylspermine + oxygen => acetamidopropanal + H2O2 + N1-acetylspermidine  (system)
   Genes: SMOX or PAOX

48. HMR_6966, EC 2.5.1.46
   1,3-diaminopropane + 1-pyrroline <=> dehydrospermidine  (system)
   Genes: DHPS

49. HMR_8427, EC 2.7.3.2
   ADP + creatine-phosphate + 2 H+ <=> ATP + creatine  (system)
   Genes: CKM or CKMT2 or CKB or CKMT1A or CKMT1B

50. HMR_4583, EC 2.1.1.2
   creatine + SAH <=> guanidinoacetate + SAM  (system)
   Genes: GAMT

51. HMR_8431
   creatine-phosphate + 2 H+ => creatinine + phosphate  (system)

52. HMR_8432, EC 1.5.8.3
   FAD + sarcosine + THF => 5,10-methylene-THF + FADH2 + glycine  (system)
   Genes: SARDH

53. HMR_8607
   4-methylthio-2-oxobutanoic acid + glutamine + 2 H+ => glutamate + methionine  (system)

54. HMR_8608, EC 1.4.3.3
   D-proline + oxygen => 1-pyrroline-2-carboxylate + H2O2  (system)
   Genes: DAO

55. HMR_3833, EC 1.5.1.2
   1-pyrroline-5-carboxylate + H+ + NADPH => NADP+ + proline  (system)
   Genes: PYCR3 or PYCR2 or PYCR1 or LEFTY1

56. HMR_3838, EC 1.5.99.8
   1-pyrroline-5-carboxylate + ubiquinol <=> proline + ubiquinone  (system)
   Genes: PRODH or PRODH2

57. HMR_4776, EC 1.14.11.2
   AKG + oxygen + proline => carbon dioxide + succinate + trans-4-hydroxy-L-proline  (system)
   Genes: P4HA2 or P4HA1 or P4HA3

58. HMR_4778, EC 1.5.1.2
   NAD+ + trans-4-hydroxy-L-proline => H+ + L-1-pyrroline-3-hydroxy-5-carboxylate + NADH  (system)
   Genes: PYCR3 or PYCR2 or PYCR1 or LEFTY1

59. HMR_4784, EC 1.5.1.12
   2 water + L-1-pyrroline-3-hydroxy-5-carboxylate + NAD+ => H+ + L-erythro-4-hydroxyglutamate + NADH  (system)
   Genes: ALDH4A1

60. HMR_4786, EC 2.6.1.1, 2.6.1.23
   AKG + L-erythro-4-hydroxyglutamate => 4-hydroxy-2-oxoglutarate + glutamate  (system)
   Genes: GOT1 or GOT2

61. HMR_4787, EC 4.1.3.16
   4-hydroxy-2-oxoglutarate => glyoxalate + pyruvate  (system)
   Genes: HOGA1

62. HMR_8097, EC 1.5.1.12
   H+ + L-erythro-4-hydroxyglutamate + NADH <=> water + L-4-hydroxyglutamate semialdehyde + NAD+  (system)
   Genes: ALDH4A1

63. HMR_8096, EC 1.5.1.12
   water + L-1-pyrroline-3-hydroxy-5-carboxylate <=> L-4-hydroxyglutamate semialdehyde  (system)
   Genes: ALDH4A1

64. HMR_8098, EC 2.6.1.21
   L-erythro-4-hydroxyglutamate + OAA => 4-hydroxy-2-oxoglutarate + aspartate  (system)
   Genes: GOT2

65. HMR_4785, EC 1.5.1.12
   2 water + L-1-pyrroline-3-hydroxy-5-carboxylate + NADP+ => H+ + L-erythro-4-hydroxyglutamate + NADPH  (system)
   Genes: ALDH4A1

66. HMR_4780, EC 1.5.1.2
   NADP+ + trans-4-hydroxy-L-proline => H+ + L-1-pyrroline-3-hydroxy-5-carboxylate + NADPH  (system)
   Genes: PYCR3 or PYCR2 or PYCR1 or LEFTY1

67. HMR 4782, EC 1.5.99.-
   2 H+ + oxygen + trans-4-hydroxy-L-proline => 2 water + L-1-pyrroline-3-hydroxy-5-carboxylate  (system)

68. HMR_8610, EC 1.5.99.8
   FAD + proline => 1-pyrroline-5-carboxylate + FADH2  (system)
   Genes: PRODH or PRODH2 or PRODH2

69. HMR_3835, EC 1.5.1.2
   1-pyrroline-5-carboxylate + H+ + NADH => NAD+ + proline  (system)
   Genes: PYCR3 or PYCR2 or PYCR1 or LEFTY1

Genes: ALDH4A1, OAT, OTC, ARG2, ARG1, PYCR3, PYCR2, PYCR1, LEFTY1, PRODH, PRODH2, ALDH18A1, CA12, CA2, CA9, CA14, CA6, CA1, NAE1, CA3, CA4, CA7, CA5B, CA5A, CA8, CA13, NOS2, NOS1, NOS3, ENSG00000167494, ENSG00000264216, AMD1, SRM, SMS, AZIN2, ODC1, AOC1, AOC2, AOC3, AGMAT, GAMT, ALDH3A2, ALDH2, ALDH1B1, ALDH9A1, ALDH7A1, CARNS1, CNDP2, CNDP1, P4HA2, P4HA1, P4HA3, GOT1, GOT2, HOGA1, MTAP, SAT1, SAT2, FAR2, ALDH8A1, FAR1, SMOX, PAOX, DHPS, NAGS, ABHD14A-ACY1, ACY1, CKM, CKMT2, CKB, CKMT1A, CKMT1B, SARDH, MAOB, MAOA, DAO